# Cardiolipin Biosynthesis CL(22:6(4Z,7Z,10Z,13Z,16Z,19Z)/20:3(11Z,14Z,17Z)/22:6(4Z,7Z,10Z,13Z,16Z,19Z)/22:5(7Z,10Z,13Z,16Z,19Z)) (SMP0249741)

Organism: Homo sapiens
Category: Metabolite Pathway / Metabolic

## Reactions among these elements
1. Dihydroxyacetone phosphate + NADH => Glycerol 3-phosphate + NAD; catalysed by Glycerol-3-phosphate dehydrogenase [NAD(+)], cytoplasmic (GPD1)
2. Docosahexaenoyl-CoA + Glycerol 3-phosphate => Coenzyme A + LysoPA(22:6(4Z,7Z,10Z,13Z,16Z,19Z)/0:0); catalysed by Glycerol-3-phosphate acyltransferase (GPAM)

## Proteins
Glycerol-3-phosphate dehydrogenase [NAD(+)], cytoplasmic (GPD1, P21695); 1-Acyl-sn-glycerol-3-phosphate acyltransferase epsilon (AGPAT5, Q9NUQ2); Phosphatidate cytidylyltransferase 2 (CDS2, O95674); CDP-diacylglycerol--glycerol-3-phosphate 3-phosphatidyltransferase, mitochondrial (PGS1, Q32NB8); Phosphatidylglycerophosphatase and protein-tyrosine phosphatase 1 (PTPMT1, Q8WUK0); Cardiolipin synthase (CRLS1, Q9UJA2); Glycerol-3-phosphate acyltransferase

## Genes in the diagram
GPAM

## Metabolites
CDP-DG(22:6(4Z,7Z,10Z,13Z,16Z,19Z)/22:5(7Z,10Z,13Z,16Z,19Z)); Coenzyme A; Cytidine monophosphate; Cytidine triphosphate; Dihydroxyacetone phosphate; Docosahexaenoyl-CoA; Eicosatrienoyl-CoA; Glycerol 3-phosphate; Hydrogen Ion; LysoPA(22:6(4Z,7Z,10Z,13Z,16Z,19Z)/0:0); NAD; NADH; PG(16:0/16:0); Phosphate; Pyrophosphate; Water

## Description
Cardiolipin (CL) is an important component of the inner mitochondrial membrane where it constitutes about 20% of the total lipid composition. It is essential for the optimal function of numerous enzymes that are involved in mitochondrial energy metabolism (Wikipedia). Cardiolipin biosynthesis occurs mainly in the mitochondria, but there also exists an alternative synthesis route for CDP-diacylglycerol that takes place in the endoplasmic reticulum. This second route may supplement this pathway. All membrane-localized enzymes are coloured dark green in the image. First, dihydroxyacetone phosphate (or glycerone phosphate) from glycolysis is used by the cytosolic enzyme glycerol-3-phosphate dehydrogenase [NAD(+)] to synthesize sn-glycerol 3-phosphate. Second, the mitochondrial outer membrane enzyme glycerol-3-phosphate acyltransferase esterifies an acyl-group to the sn-1 position of sn-glycerol 3-phosphate to form 1-acyl-sn-glycerol 3-phosphate (lysophosphatidic acid or LPA). Third, the enzyme 1-acyl-sn-glycerol-3-phosphate acyltransferase converts LPA into phosphatidic acid (PA or 1,2-diacyl-sn-glycerol 3-phosphate) by esterifying an acyl-group to the sn-2 position of the glycerol backbone. PA is then transferred to the inner mitochondrial membrane to continue cardiolipin synthesis. Fourth, magnesium-dependent phosphatidate cytidylyltransferase catalyzes the conversion of PA into CDP-diacylglycerol. Fifth, CDP-diacylglycerol--glycerol-3-phosphate 3-phosphatidyltransferase synthesizes phosphatidylglycerophosphate (PGP). Sixth, phosphatidylglycerophosphatase and protein-tyrosine phosphatase dephosphorylates PGP to form phosphatidylglycerol (PG). Last, cardiolipin synthase catalyzes the synthesis of cardiolipin by transferring a phosphatidyl group from a second CDP-diacylglycerol to PG. It requires a divalent metal cation cofactor.

## References
PMID 16678169, PMID 21173190, PMID 22409430, PMID 16460752, PMID 24549054, PMID 7772607, PMID 14702039, PMID 17974005